bin6_SPAdes_re-assembly_contigs.fa_assembly.RAST.mdl (vicru93/Community-scale-metabolic-modelling-in-AD): Transport
Organism: an organism or community that the file does not name
51 reactions and 36 genes.
The model file names no subsystems; reactions are grouped by the subsystem or pathway that their identifiers have in BiGG, VMH, KEGG or MetaCyc, so a group may be only a fragment of its pathway.

reaction | equation | compartment | EC | gene rule | PMID
rxn05318_c0: ADNt2r | H+ [extracellular space] + Adenosine [extracellular space] <-> H+ [cytosol] + Adenosine [cytosol] | several | - | bin6_SPAdes_re-assembly_contigs.fa_assembly.RAST.CDS.128_mRNA and bin6_SPAdes_re-assembly_contigs.fa_assembly.RAST.CDS.128 | -
rxn05561_c0: Transport of dicarboxylates, extracellular | H+ [extracellular space] + Fumarate [extracellular space] <-> H+ [cytosol] + Fumarate [cytosol] | several | 2.A.56.-.- | bin6_SPAdes_re-assembly_contigs.fa_assembly.RAST.CDS.219 and bin6_SPAdes_re-assembly_contigs.fa_assembly.RAST.CDS.219_mRNA | -
rxn10344_c0: Lead (Pb+2) ABC transporter | H2O [cytosol] + ATP [cytosol] + Pb [cytosol] -> ADP [cytosol] + Phosphate [cytosol] + H+ [cytosol] + Pb [extracellular space] | several | - | bin6_SPAdes_re-assembly_contigs.fa_assembly.RAST.CDS.1010 | -
rxn05542_c0: oligopeptide-transporting ATPase | H2O [cytosol] + ATP [cytosol] + L-alanylglycine [extracellular space] -> ADP [cytosol] + Phosphate [cytosol] + H+ [cytosol] + L-alanylglycine [cytosol] | several | 3.6.3.23 | bin6_SPAdes_re-assembly_contigs.fa_assembly.RAST.CDS.378 and bin6_SPAdes_re-assembly_contigs.fa_assembly.RAST.CDS.670_mRNA and bin6_SPAdes_re-assembly_contigs.fa_assembly.RAST.CDS.378_mRNA and bin6_SPAdes_re-assembly_contigs.fa_assembly.RAST.CDS.670 | -
rxn05545_c0: Dipeptide transport via ABC system (ala-thr) | H2O [cytosol] + ATP [cytosol] + ala-L-Thr-L [extracellular space] -> ADP [cytosol] + Phosphate [cytosol] + H+ [cytosol] + ala-L-Thr-L [cytosol] | several | 3.A.1.5.- | bin6_SPAdes_re-assembly_contigs.fa_assembly.RAST.CDS.378 and bin6_SPAdes_re-assembly_contigs.fa_assembly.RAST.CDS.670_mRNA and bin6_SPAdes_re-assembly_contigs.fa_assembly.RAST.CDS.378_mRNA and bin6_SPAdes_re-assembly_contigs.fa_assembly.RAST.CDS.670 | -
rxn05541_c0: Dipeptide transport via ABC system (ala-glu) | H2O [cytosol] + ATP [cytosol] + ala-L-glu-L [extracellular space] -> ADP [cytosol] + Phosphate [cytosol] + H+ [cytosol] + ala-L-glu-L [cytosol] | several | 3.A.1.5.- | bin6_SPAdes_re-assembly_contigs.fa_assembly.RAST.CDS.378 and bin6_SPAdes_re-assembly_contigs.fa_assembly.RAST.CDS.670_mRNA and bin6_SPAdes_re-assembly_contigs.fa_assembly.RAST.CDS.378_mRNA and bin6_SPAdes_re-assembly_contigs.fa_assembly.RAST.CDS.670 | -
rxn05647_c0: salicin transport via PEP:Pyr PTS | Phosphoenolpyruvate [cytosol] + Salicin [extracellular space] <-> Pyruvate [cytosol] + Salicin-6P [cytosol] | several | - | bin6_SPAdes_re-assembly_contigs.fa_assembly.RAST.CDS.585 and bin6_SPAdes_re-assembly_contigs.fa_assembly.RAST.CDS.585_mRNA and bin6_SPAdes_re-assembly_contigs.fa_assembly.RAST.CDS.566_mRNA and bin6_SPAdes_re-assembly_contigs.fa_assembly.RAST.CDS.566 | -
rxn05569_c0: D-glucosamine transport via PEP:Pyr PTS | Phosphoenolpyruvate [cytosol] + GLUM [extracellular space] <-> Pyruvate [cytosol] + D-Glucosamine phosphate [cytosol] | several | - | bin6_SPAdes_re-assembly_contigs.fa_assembly.RAST.CDS.585 and bin6_SPAdes_re-assembly_contigs.fa_assembly.RAST.CDS.585_mRNA and bin6_SPAdes_re-assembly_contigs.fa_assembly.RAST.CDS.566_mRNA and bin6_SPAdes_re-assembly_contigs.fa_assembly.RAST.CDS.566 | -
rxn05607_c0: maltose transport via PEP:Pyr PTS | Phosphoenolpyruvate [cytosol] + Maltose [extracellular space] <-> Pyruvate [cytosol] + maltose-6-phosphate [cytosol] | several | - | bin6_SPAdes_re-assembly_contigs.fa_assembly.RAST.CDS.585 and bin6_SPAdes_re-assembly_contigs.fa_assembly.RAST.CDS.585_mRNA and bin6_SPAdes_re-assembly_contigs.fa_assembly.RAST.CDS.566_mRNA and bin6_SPAdes_re-assembly_contigs.fa_assembly.RAST.CDS.566 | -
rxn05567_c0: Galactitol transport via PEP:Pyr PTS | Phosphoenolpyruvate [cytosol] + Dulcose [extracellular space] <-> Pyruvate [cytosol] + Galactitol 1-phosphate [cytosol] | several | - | bin6_SPAdes_re-assembly_contigs.fa_assembly.RAST.CDS.585 and bin6_SPAdes_re-assembly_contigs.fa_assembly.RAST.CDS.585_mRNA and bin6_SPAdes_re-assembly_contigs.fa_assembly.RAST.CDS.566_mRNA and bin6_SPAdes_re-assembly_contigs.fa_assembly.RAST.CDS.566 | -
rxn05485_c0: N-Acetyl-D-glucosamine transport via PEP:Pyr PTS | Phosphoenolpyruvate [cytosol] + N-Acetyl-D-glucosamine [extracellular space] <-> Pyruvate [cytosol] + N-Acetyl-D-glucosamine 6-phosphate [cytosol] | several | - | bin6_SPAdes_re-assembly_contigs.fa_assembly.RAST.CDS.585 and bin6_SPAdes_re-assembly_contigs.fa_assembly.RAST.CDS.585_mRNA and bin6_SPAdes_re-assembly_contigs.fa_assembly.RAST.CDS.566_mRNA and bin6_SPAdes_re-assembly_contigs.fa_assembly.RAST.CDS.566 | -
rxn05610_c0: D-mannose transport via PEP:Pyr PTS | Phosphoenolpyruvate [cytosol] + D-Mannose [extracellular space] <-> Pyruvate [cytosol] + D-mannose-6-phosphate [cytosol] | several | - | bin6_SPAdes_re-assembly_contigs.fa_assembly.RAST.CDS.585 and bin6_SPAdes_re-assembly_contigs.fa_assembly.RAST.CDS.585_mRNA and bin6_SPAdes_re-assembly_contigs.fa_assembly.RAST.CDS.566_mRNA and bin6_SPAdes_re-assembly_contigs.fa_assembly.RAST.CDS.566 | -
rxn02005_c0: trehalose transport via PEP:Pyr PTS | Phosphoenolpyruvate [cytosol] + TRHL [extracellular space] <-> Pyruvate [cytosol] + Trehalose 6-phosphate [cytosol] | several | - | bin6_SPAdes_re-assembly_contigs.fa_assembly.RAST.CDS.585 and bin6_SPAdes_re-assembly_contigs.fa_assembly.RAST.CDS.585_mRNA and bin6_SPAdes_re-assembly_contigs.fa_assembly.RAST.CDS.566_mRNA and bin6_SPAdes_re-assembly_contigs.fa_assembly.RAST.CDS.566 | -
rxn05316_c0: INSt2r | H+ [extracellular space] + Inosine [extracellular space] <-> H+ [cytosol] + Inosine [cytosol] | several | - | bin6_SPAdes_re-assembly_contigs.fa_assembly.RAST.CDS.128_mRNA and bin6_SPAdes_re-assembly_contigs.fa_assembly.RAST.CDS.128 | -
rxn10481_c0: Copper transport via ABC system | H2O [cytosol] + ATP [cytosol] + Cu2+ [extracellular space] -> ADP [cytosol] + Phosphate [cytosol] + Cu2+ [cytosol] + H+ [cytosol] | several | - | bin6_SPAdes_re-assembly_contigs.fa_assembly.RAST.CDS.1010 | -
rxn05539_c0: oligopeptide-transporting ATPase | H2O [cytosol] + ATP [cytosol] + Cys-Gly [extracellular space] -> ADP [cytosol] + Phosphate [cytosol] + H+ [cytosol] + Cys-Gly [cytosol] | several | 3.6.3.23 | bin6_SPAdes_re-assembly_contigs.fa_assembly.RAST.CDS.378 and bin6_SPAdes_re-assembly_contigs.fa_assembly.RAST.CDS.378_mRNA and bin6_SPAdes_re-assembly_contigs.fa_assembly.RAST.CDS.670 and bin6_SPAdes_re-assembly_contigs.fa_assembly.RAST.CDS.301 and bin6_SPAdes_re-assembly_contigs.fa_assembly.RAST.CDS.670_mRNA and bin6_SPAdes_re-assembly_contigs.fa_assembly.RAST.CDS.301_mRNA | -
rxn05535_c0: oligopeptide-transporting ATPase | H2O [cytosol] + ATP [cytosol] + Gly-Met [extracellular space] -> ADP [cytosol] + Phosphate [cytosol] + H+ [cytosol] + Gly-Met [cytosol] | several | 3.6.3.23 | bin6_SPAdes_re-assembly_contigs.fa_assembly.RAST.CDS.378 and bin6_SPAdes_re-assembly_contigs.fa_assembly.RAST.CDS.670_mRNA and bin6_SPAdes_re-assembly_contigs.fa_assembly.RAST.CDS.378_mRNA and bin6_SPAdes_re-assembly_contigs.fa_assembly.RAST.CDS.670 | -
rxn05145_c0: phosphate-transporting ATPase | H2O [cytosol] + ATP [cytosol] + Phosphate [extracellular space] -> ADP [cytosol] + 2 Phosphate [cytosol] + H+ [cytosol] | several | 7.3.2.1, 3.6.3.27 | (bin6_SPAdes_re-assembly_contigs.fa_assembly.RAST.CDS.2605_mRNA and bin6_SPAdes_re-assembly_contigs.fa_assembly.RAST.CDS.2605) or (bin6_SPAdes_re-assembly_contigs.fa_assembly.RAST.CDS.1685 and bin6_SPAdes_re-assembly_contigs.fa_assembly.RAST.CDS.1685_mRNA) | -
rxn10162_c0: Hexadecanoate transport via proton symport | H+ [extracellular space] + Palmitate [extracellular space] <-> H+ [cytosol] + Palmitate [cytosol] | several | - | bin6_SPAdes_re-assembly_contigs.fa_assembly.RAST.CDS.1956_mRNA and bin6_SPAdes_re-assembly_contigs.fa_assembly.RAST.CDS.1956 | -
rxn05533_c0: oligopeptide-transporting ATPase | H2O [cytosol] + ATP [cytosol] + ala-L-asp-L [extracellular space] -> ADP [cytosol] + Phosphate [cytosol] + H+ [cytosol] + ala-L-asp-L [cytosol] | several | 3.6.3.23 | bin6_SPAdes_re-assembly_contigs.fa_assembly.RAST.CDS.378 and bin6_SPAdes_re-assembly_contigs.fa_assembly.RAST.CDS.670_mRNA and bin6_SPAdes_re-assembly_contigs.fa_assembly.RAST.CDS.378_mRNA and bin6_SPAdes_re-assembly_contigs.fa_assembly.RAST.CDS.670 | -
rxn12850_c0: Gly-Phe ABC transporters | H2O [cytosol] + ATP [cytosol] + Gly-Phe [extracellular space] -> ADP [cytosol] + Phosphate [cytosol] + H+ [cytosol] + Gly-Phe [cytosol] | several | 3.A.1.5.- | bin6_SPAdes_re-assembly_contigs.fa_assembly.RAST.CDS.378 and bin6_SPAdes_re-assembly_contigs.fa_assembly.RAST.CDS.670_mRNA and bin6_SPAdes_re-assembly_contigs.fa_assembly.RAST.CDS.378_mRNA and bin6_SPAdes_re-assembly_contigs.fa_assembly.RAST.CDS.670 | -
rxn05175_c0: spermidine transport via ABC system | H2O [cytosol] + ATP [cytosol] + Spermidine [extracellular space] -> ADP [cytosol] + Phosphate [cytosol] + H+ [cytosol] + Spermidine [cytosol] | several | 3.6.3.31 | bin6_SPAdes_re-assembly_contigs.fa_assembly.RAST.CDS.2457_mRNA and bin6_SPAdes_re-assembly_contigs.fa_assembly.RAST.CDS.2459_mRNA and bin6_SPAdes_re-assembly_contigs.fa_assembly.RAST.CDS.2458 and bin6_SPAdes_re-assembly_contigs.fa_assembly.RAST.CDS.1687_mRNA and bin6_SPAdes_re-assembly_contigs.fa_assembly.RAST.CDS.2458_mRNA and bin6_SPAdes_re-assembly_contigs.fa_assembly.RAST.CDS.947_mRNA and bin6_SPAdes_re-assembly_contigs.fa_assembly.RAST.CDS.1687 and bin6_SPAdes_re-assembly_contigs.fa_assembly.RAST.CDS.2459 and bin6_SPAdes_re-assembly_contigs.fa_assembly.RAST.CDS.2457 and bin6_SPAdes_re-assembly_contigs.fa_assembly.RAST.CDS.947 | -
rxn12848_c0: Gly-Cys ABC transporters | H2O [cytosol] + ATP [cytosol] + Gly-Cys [extracellular space] -> ADP [cytosol] + Phosphate [cytosol] + H+ [cytosol] + Gly-Cys [cytosol] | several | 3.A.1.5.- | bin6_SPAdes_re-assembly_contigs.fa_assembly.RAST.CDS.378 and bin6_SPAdes_re-assembly_contigs.fa_assembly.RAST.CDS.378_mRNA and bin6_SPAdes_re-assembly_contigs.fa_assembly.RAST.CDS.1754 and bin6_SPAdes_re-assembly_contigs.fa_assembly.RAST.CDS.1043 and bin6_SPAdes_re-assembly_contigs.fa_assembly.RAST.CDS.670 and bin6_SPAdes_re-assembly_contigs.fa_assembly.RAST.CDS.670_mRNA and bin6_SPAdes_re-assembly_contigs.fa_assembly.RAST.CDS.1042 | -
rxn05547_c0: oligopeptide-transporting ATPase | H2O [cytosol] + ATP [cytosol] + Gly-Gln [extracellular space] -> ADP [cytosol] + Phosphate [cytosol] + H+ [cytosol] + Gly-Gln [cytosol] | several | 3.6.3.23 | bin6_SPAdes_re-assembly_contigs.fa_assembly.RAST.CDS.378 and bin6_SPAdes_re-assembly_contigs.fa_assembly.RAST.CDS.670_mRNA and bin6_SPAdes_re-assembly_contigs.fa_assembly.RAST.CDS.378_mRNA and bin6_SPAdes_re-assembly_contigs.fa_assembly.RAST.CDS.670 | -
rxn12851_c0: Gly-Try ABC transporters | H2O [cytosol] + ATP [cytosol] + Gly-Tyr [extracellular space] -> ADP [cytosol] + Phosphate [cytosol] + H+ [cytosol] + Gly-Tyr [cytosol] | several | 3.A.1.5.- | bin6_SPAdes_re-assembly_contigs.fa_assembly.RAST.CDS.378 and bin6_SPAdes_re-assembly_contigs.fa_assembly.RAST.CDS.670_mRNA and bin6_SPAdes_re-assembly_contigs.fa_assembly.RAST.CDS.378_mRNA and bin6_SPAdes_re-assembly_contigs.fa_assembly.RAST.CDS.670 | -
rxn10163_c0: Tetradecanoate transport via proton symport | H+ [extracellular space] + Myristic acid [extracellular space] <-> H+ [cytosol] + Myristic acid [cytosol] | several | - | bin6_SPAdes_re-assembly_contigs.fa_assembly.RAST.CDS.1956_mRNA and bin6_SPAdes_re-assembly_contigs.fa_assembly.RAST.CDS.1956 | -
rxn05544_c0: oligopeptide-transporting ATPase | H2O [cytosol] + ATP [cytosol] + Ala-Leu [extracellular space] -> ADP [cytosol] + Phosphate [cytosol] + H+ [cytosol] + Ala-Leu [cytosol] | several | 3.6.3.23 | bin6_SPAdes_re-assembly_contigs.fa_assembly.RAST.CDS.378 and bin6_SPAdes_re-assembly_contigs.fa_assembly.RAST.CDS.670_mRNA and bin6_SPAdes_re-assembly_contigs.fa_assembly.RAST.CDS.378_mRNA and bin6_SPAdes_re-assembly_contigs.fa_assembly.RAST.CDS.670 | -
rxn05537_c0: oligopeptide-transporting ATPase | H2O [cytosol] + ATP [cytosol] + gly-asp-L [extracellular space] -> ADP [cytosol] + Phosphate [cytosol] + H+ [cytosol] + gly-asp-L [cytosol] | several | 3.6.3.23 | bin6_SPAdes_re-assembly_contigs.fa_assembly.RAST.CDS.378 and bin6_SPAdes_re-assembly_contigs.fa_assembly.RAST.CDS.670_mRNA and bin6_SPAdes_re-assembly_contigs.fa_assembly.RAST.CDS.378_mRNA and bin6_SPAdes_re-assembly_contigs.fa_assembly.RAST.CDS.670 | -
rxn05538_c0: Dipeptide transport via ABC system (gly-pro-L) | H2O [cytosol] + ATP [cytosol] + gly-pro-L [extracellular space] -> ADP [cytosol] + Phosphate [cytosol] + H+ [cytosol] + gly-pro-L [cytosol] | several | 3.A.1.5.- | bin6_SPAdes_re-assembly_contigs.fa_assembly.RAST.CDS.378 and bin6_SPAdes_re-assembly_contigs.fa_assembly.RAST.CDS.670_mRNA and bin6_SPAdes_re-assembly_contigs.fa_assembly.RAST.CDS.378_mRNA and bin6_SPAdes_re-assembly_contigs.fa_assembly.RAST.CDS.670 | -
rxn12849_c0: Gly-Leu ABC transporters | H2O [cytosol] + ATP [cytosol] + Gly-Leu [extracellular space] -> ADP [cytosol] + Phosphate [cytosol] + H+ [cytosol] + Gly-Leu [cytosol] | several | 3.A.1.5.- | bin6_SPAdes_re-assembly_contigs.fa_assembly.RAST.CDS.378 and bin6_SPAdes_re-assembly_contigs.fa_assembly.RAST.CDS.670_mRNA and bin6_SPAdes_re-assembly_contigs.fa_assembly.RAST.CDS.378_mRNA and bin6_SPAdes_re-assembly_contigs.fa_assembly.RAST.CDS.670 | -
rxn05534_c0: Dipeptide transport via ABC system (gly-glu) | H2O [cytosol] + ATP [cytosol] + gly-glu-L [extracellular space] -> ADP [cytosol] + Phosphate [cytosol] + H+ [cytosol] + gly-glu-L [cytosol] | several | - | bin6_SPAdes_re-assembly_contigs.fa_assembly.RAST.CDS.378 and bin6_SPAdes_re-assembly_contigs.fa_assembly.RAST.CDS.670_mRNA and bin6_SPAdes_re-assembly_contigs.fa_assembly.RAST.CDS.378_mRNA and bin6_SPAdes_re-assembly_contigs.fa_assembly.RAST.CDS.670 | -
rxn05540_c0: oligopeptide-transporting ATPase | H2O [cytosol] + ATP [cytosol] + Ala-Gln [extracellular space] -> ADP [cytosol] + Phosphate [cytosol] + H+ [cytosol] + Ala-Gln [cytosol] | several | 3.6.3.23 | bin6_SPAdes_re-assembly_contigs.fa_assembly.RAST.CDS.378 and bin6_SPAdes_re-assembly_contigs.fa_assembly.RAST.CDS.670_mRNA and bin6_SPAdes_re-assembly_contigs.fa_assembly.RAST.CDS.378_mRNA and bin6_SPAdes_re-assembly_contigs.fa_assembly.RAST.CDS.670 | -
rxn05536_c0: Dipeptide transport via ABC system (met-ala) | H2O [cytosol] + ATP [cytosol] + met-L-ala-L [extracellular space] -> ADP [cytosol] + Phosphate [cytosol] + H+ [cytosol] + met-L-ala-L [cytosol] | several | 3.A.1.5.- | bin6_SPAdes_re-assembly_contigs.fa_assembly.RAST.CDS.378 and bin6_SPAdes_re-assembly_contigs.fa_assembly.RAST.CDS.670_mRNA and bin6_SPAdes_re-assembly_contigs.fa_assembly.RAST.CDS.378_mRNA and bin6_SPAdes_re-assembly_contigs.fa_assembly.RAST.CDS.670 | -
rxn05546_c0: Dipeptide transport via ABC system (gly-asn) | H2O [cytosol] + ATP [cytosol] + gly-asn-L [extracellular space] -> ADP [cytosol] + Phosphate [cytosol] + H+ [cytosol] + gly-asn-L [cytosol] | several | 3.A.1.5.- | bin6_SPAdes_re-assembly_contigs.fa_assembly.RAST.CDS.378 and bin6_SPAdes_re-assembly_contigs.fa_assembly.RAST.CDS.670_mRNA and bin6_SPAdes_re-assembly_contigs.fa_assembly.RAST.CDS.378_mRNA and bin6_SPAdes_re-assembly_contigs.fa_assembly.RAST.CDS.670 | -
rxn10161_c0: Octadecanoate transport via proton symport | H+ [extracellular space] + ocdca [extracellular space] <-> H+ [cytosol] + ocdca [cytosol] | several | - | bin6_SPAdes_re-assembly_contigs.fa_assembly.RAST.CDS.1956_mRNA and bin6_SPAdes_re-assembly_contigs.fa_assembly.RAST.CDS.1956 | -
rxn05543_c0: oligopeptide-transporting ATPase | H2O [cytosol] + ATP [cytosol] + Ala-His [extracellular space] -> ADP [cytosol] + Phosphate [cytosol] + H+ [cytosol] + Ala-His [cytosol] | several | 3.6.3.23 | bin6_SPAdes_re-assembly_contigs.fa_assembly.RAST.CDS.378 and bin6_SPAdes_re-assembly_contigs.fa_assembly.RAST.CDS.670_mRNA and bin6_SPAdes_re-assembly_contigs.fa_assembly.RAST.CDS.378_mRNA and bin6_SPAdes_re-assembly_contigs.fa_assembly.RAST.CDS.670 | -
rxn43657_c0: Zn2+:proton symport | Zn2+ [extracellular space] + H+ [extracellular space] <-> Zn2+ [cytosol] + H+ [cytosol] | several | - | bin6_SPAdes_re-assembly_contigs.fa_assembly.RAST.CDS.2249_mRNA and bin6_SPAdes_re-assembly_contigs.fa_assembly.RAST.CDS.2249 | -
rxn05730_c0: Tetrathionate transport in via proton symport | H+ [extracellular space] + Tetrathionate [extracellular space] <-> H+ [cytosol] + Tetrathionate [cytosol] | several | - | - | -
rxn05559_c0: formate transport in via proton symport | Formate [extracellular space] + H+ [extracellular space] <-> Formate [cytosol] + H+ [cytosol] | several | - | - | -
rxn08350_c0: D-lactate transport via proton symport (periplasm) | H+ [extracellular space] + D-Lactate [extracellular space] <-> H+ [cytosol] + D-Lactate [cytosol] | several | - | - | -
rxn05497_c0: AMP transport in/out via proton symport | AMP [extracellular space] + H+ [extracellular space] -> AMP [cytosol] + H+ [cytosol] | several | - | - | -
rxn10832_c0: CoA transporter | CoA [extracellular space] -> CoA [cytosol] | several | - | - | -
rxn12539_c0: Glutathione transport via proton symport | GSH [extracellular space] + H+ [extracellular space] -> GSH [cytosol] + H+ [cytosol] | several | - | - | -
rxn05522_c0: citrate transport in via Co complex | H+ [extracellular space] + Citrate [extracellular space] + Co2+ [extracellular space] -> H+ [cytosol] + Citrate [cytosol] + Co2+ [cytosol] | several | - | - | -
rxn05307_c0: SERt2 | L-Serine [extracellular space] + H+ [extracellular space] -> L-Serine [cytosol] + H+ [cytosol] | several | 2.A.42.-.- | - | -
rxn05645_c0: riboflavin transport in via proton symport | H+ [extracellular space] + Riboflavin [extracellular space] -> H+ [cytosol] + Riboflavin [cytosol] | several | - | - | -
rxn05618_c0: manganese transport in via proton symport | Mn2+ [extracellular space] + H+ [extracellular space] -> Mn2+ [cytosol] + H+ [cytosol] | several | 2.A.55.-.- | - | -
rxn05214_c0: Citrate-Mg2+:H+ symporter | H+ [extracellular space] + Citrate [extracellular space] + Mg [extracellular space] -> H+ [cytosol] + Citrate [cytosol] + Mg [cytosol] | several | - | - | -
rxn05213_c0: citrate-Ca2+:H+ symporter | Ca2+ [extracellular space] + H+ [extracellular space] + Citrate [extracellular space] -> Ca2+ [cytosol] + H+ [cytosol] + Citrate [cytosol] | several | - | - | -
rxn05255_c0: folate transport via proton simport | H+ [extracellular space] + Folate [extracellular space] -> H+ [cytosol] + Folate [cytosol] | several | - | - | -
rxn12588_c0: tricarballylate transport in via proton symport | H+ [cytosol] + tricarballylate [cytosol] -> H+ [extracellular space] + tricarballylate [extracellular space] | several | - | - | -

Genes: bin6_SPAdes_re-assembly_contigs.fa_assembly.RAST.CDS.128_mRNA, bin6_SPAdes_re-assembly_contigs.fa_assembly.RAST.CDS.128, bin6_SPAdes_re-assembly_contigs.fa_assembly.RAST.CDS.219, bin6_SPAdes_re-assembly_contigs.fa_assembly.RAST.CDS.219_mRNA, bin6_SPAdes_re-assembly_contigs.fa_assembly.RAST.CDS.1010, bin6_SPAdes_re-assembly_contigs.fa_assembly.RAST.CDS.378, bin6_SPAdes_re-assembly_contigs.fa_assembly.RAST.CDS.670_mRNA, bin6_SPAdes_re-assembly_contigs.fa_assembly.RAST.CDS.378_mRNA, bin6_SPAdes_re-assembly_contigs.fa_assembly.RAST.CDS.670, bin6_SPAdes_re-assembly_contigs.fa_assembly.RAST.CDS.585, bin6_SPAdes_re-assembly_contigs.fa_assembly.RAST.CDS.585_mRNA, bin6_SPAdes_re-assembly_contigs.fa_assembly.RAST.CDS.566_mRNA, bin6_SPAdes_re-assembly_contigs.fa_assembly.RAST.CDS.566, bin6_SPAdes_re-assembly_contigs.fa_assembly.RAST.CDS.301, bin6_SPAdes_re-assembly_contigs.fa_assembly.RAST.CDS.301_mRNA, bin6_SPAdes_re-assembly_contigs.fa_assembly.RAST.CDS.2605_mRNA, bin6_SPAdes_re-assembly_contigs.fa_assembly.RAST.CDS.2605, bin6_SPAdes_re-assembly_contigs.fa_assembly.RAST.CDS.1685, bin6_SPAdes_re-assembly_contigs.fa_assembly.RAST.CDS.1685_mRNA, bin6_SPAdes_re-assembly_contigs.fa_assembly.RAST.CDS.1956_mRNA, bin6_SPAdes_re-assembly_contigs.fa_assembly.RAST.CDS.1956, bin6_SPAdes_re-assembly_contigs.fa_assembly.RAST.CDS.2457_mRNA, bin6_SPAdes_re-assembly_contigs.fa_assembly.RAST.CDS.2459_mRNA, bin6_SPAdes_re-assembly_contigs.fa_assembly.RAST.CDS.2458, bin6_SPAdes_re-assembly_contigs.fa_assembly.RAST.CDS.1687_mRNA, bin6_SPAdes_re-assembly_contigs.fa_assembly.RAST.CDS.2458_mRNA, bin6_SPAdes_re-assembly_contigs.fa_assembly.RAST.CDS.947_mRNA, bin6_SPAdes_re-assembly_contigs.fa_assembly.RAST.CDS.1687, bin6_SPAdes_re-assembly_contigs.fa_assembly.RAST.CDS.2459, bin6_SPAdes_re-assembly_contigs.fa_assembly.RAST.CDS.2457, bin6_SPAdes_re-assembly_contigs.fa_assembly.RAST.CDS.947, bin6_SPAdes_re-assembly_contigs.fa_assembly.RAST.CDS.1754, bin6_SPAdes_re-assembly_contigs.fa_assembly.RAST.CDS.1043, bin6_SPAdes_re-assembly_contigs.fa_assembly.RAST.CDS.1042, bin6_SPAdes_re-assembly_contigs.fa_assembly.RAST.CDS.2249_mRNA, bin6_SPAdes_re-assembly_contigs.fa_assembly.RAST.CDS.2249